AGORA 1.03 Blautia wexlerae DSM 19850: Terpenoid backbone biosynthesis
Organism: Blautia wexlerae DSM 19850
14 reactions and 10 genes.

1. 1-deoxy-D-xylulose 5-phosphate synthase, EC 2.2.1.7
   Glyceraldehyde 3-phosphate + H+ + pyruvate => CO2 + 1-deoxy-D-xylulose 5-phosphate  (cytosol)
   Genes: g.207068.CDS.375

2. 1-deoxy-D-xylulose reductoisomerase, reversible
   1-deoxy-D-xylulose 5-phosphate + H+ + NADPH <=> 2-C-methyl-D-erythritol 4-phosphate + NADP+  (cytosol)
   Genes: g.207068.CDS.3910

3. 2-C-methyl-D-erythritol 4-phosphate cytidylyltransferase, EC 2.7.7.60
   2-C-methyl-D-erythritol 4-phosphate + CTP + H+ => 4-(cytidine 5-diphospho)-2-C-methyl-D-erythritol + Diphosphate  (cytosol)
   Genes: g.207068.CDS.1044 or g.207068.CDS.3326

4. 4-(cytidine 5-diphospho)-2-C-methyl-D-erythritol kinase, EC 2.7.1.148
   4-(cytidine 5-diphospho)-2-C-methyl-D-erythritol + ATP => 2-phospho-4-(cytidine 5-diphospho)-2-C-methyl-D-erythritol + ADP + H+  (cytosol)
   Genes: g.207068.CDS.3891

5. 2-C-methyl-D-erythritol 2,4-cyclodiphosphate synthase, EC 4.6.1.12
   2-phospho-4-(cytidine 5-diphospho)-2-C-methyl-D-erythritol => 2-C-methyl-D-erythritol 2,4-cyclodiphosphate + CMP  (cytosol)
   Genes: g.207068.CDS.3025

6. 2C-methyl-D-erythritol 2,4 cyclodiphosphate dehydratase
   2-C-methyl-D-erythritol 2,4-cyclodiphosphate + NADH => 1-hydroxy-2-methyl-2-(E)-butenyl 4-diphosphate + H2O + NAD+  (cytosol)
   Genes: g.207068.CDS.2524

7. 1-hydroxy-2-methyl-2-(E)-butenyl 4-diphosphate reductase (dmpp), EC 1.17.1.2
   1-hydroxy-2-methyl-2-(E)-butenyl 4-diphosphate + H+ + NADH => Dimethylallyl diphosphate + H2O + NAD+  (cytosol)
   Genes: g.207068.CDS.1789 or g.207068.CDS.1960

8. 4-hydroxy-3-methylbut-2-enyl diphosphate reductase (NADP), reversible
   1-hydroxy-2-methyl-2-(E)-butenyl 4-diphosphate + H+ + NADPH <=> Dimethylallyl diphosphate + H2O + NADP+  (cytosol)
   Genes: g.207068.CDS.1960 or g.207068.CDS.1789

9. 1-hydroxy-2-methyl-2-(E)-butenyl 4-diphosphate reductase (ipdp), EC 1.17.1.2
   1-hydroxy-2-methyl-2-(E)-butenyl 4-diphosphate + H+ + NADH => H2O + Isopentenyl diphosphate + NAD+  (cytosol)
   Genes: g.207068.CDS.1960 or g.207068.CDS.1789

10. geranylgeranyltranstransferase, EC 2.5.1.81
   2-trans,6-trans,10-trans-geranylgeranyl diphosphate(3-) + Isopentenyl diphosphate => all-trans-Pentaprenyl diphosphate + Diphosphate  (cytosol)
   Genes: g.207068.CDS.985

11. trans-pentaprenyltranstransferase, EC 2.5.1.-
   Isopentenyl diphosphate + all-trans-Pentaprenyl diphosphate => all-trans-Hexaprenyl diphosphate + Diphosphate  (cytosol)
   Genes: g.207068.CDS.985

12. trans-hexaprenyltranstransferase, EC 2.5.1.-
   all-trans-Hexaprenyl diphosphate + Isopentenyl diphosphate => all-trans-Heptaprenyl diphosphate + Diphosphate  (cytosol)
   Genes: unknown gene and g.207068.CDS.985

13. all-trans-Heptaprenyltransferase
   all-trans-Heptaprenyl diphosphate + Isopentenyl diphosphate => all-trans-Octaprenyl diphosphate + Diphosphate  (cytosol)
   Genes: unknown gene

14. isopentenyl-diphosphateNAD(P)+ oxidoreductase
   1-hydroxy-2-methyl-2-(E)-butenyl 4-diphosphate + H+ + NADPH => H2O + Isopentenyl diphosphate + NADP+  (cytosol)
   Genes: g.207068.CDS.1789 or g.207068.CDS.1960